Nitrogen metabolism in Clostridium kluyveri (strain ATCC 8527 / DSM 555 / NCIMB 10680)
Subsystem of Path2Models BMID000000142017, a genome-scale metabolic model of Clostridium kluyveri (strain ATCC 8527 / DSM 555 / NCIMB 10680). It holds 10 reactions and 65 genes.
The model assigns no subsystems; reactions are grouped by the KEGG pathway of their KEGG reaction, so a group may be only a fragment of its pathway. Arrows are two-way because the pipeline did not curate directions.

1. L-Glutamate:ammonia ligase (ADP-forming), EC 6.3.1.2
   H(+) + L-glutamine zwitterion + ADP + phosphate ⇌ NH4(+) + ATP + L-glutamate  (intracellular)
   Genes: CKL_0130

2. L-Glutamate:NADP+ oxidoreductase (transaminating), EC 1.4.1.13
   H(+) + 2-oxoglutarate + L-glutamine zwitterion + NADPH ⇌ NADP(+) + 2 L-glutamate  (intracellular)
   Genes: CKL_0460 or CKL_1619 or CKL_1620 or CKL_0889 or CKL_1451 or CKL_1570 or CKL_3050 or CKL_1024 or CKL_2310

3. L-glutamate:NAD+ oxidoreductase (transaminating), EC 1.4.1.14
   H(+) + NADH(2-) + 2-oxoglutarate + L-glutamine zwitterion ⇌ NAD(+) + 2 L-glutamate  (intracellular)
   Genes: CKL_0460 or CKL_1619 or CKL_1620 or CKL_0889 or CKL_1451 or CKL_1570 or CKL_3050 or CKL_1024 or CKL_2310

4. L-Glutamate:NADP+ oxidoreductase (deaminating), EC 1.4.1.13, 1.4.1.2, 1.4.1.3, 1.4.1.4
   H2O + NADP(+) + L-glutamate ⇌ H(+) + NH4(+) + 2-oxoglutarate + NADPH  (intracellular)
   Genes: CKL_3050 or CKL_0460 or CKL_0889 or CKL_1451 or CKL_1570 or CKL_1619 or CKL_1620 or MetaCyc_GJF1_3043_MONOMER

5. L-glutamate:NAD+ oxidoreductase (deaminating), EC 1.4.1.2, 1.4.1.3, 1.4.1.4
   H2O + NAD(+) + L-glutamate ⇌ H(+) + NADH(2-) + NH4(+) + 2-oxoglutarate  (intracellular)
   Genes: CKL_3050 or CKL_0460 or CKL_0889 or CKL_1451 or CKL_1570 or CKL_1619 or CKL_1620 or MetaCyc_GJF1_3043_MONOMER

6. ammonia:NAD+ oxidoreductase, EC 1.7.1.10, 1.7.99.1
   2 H(+) + NADH(2-) + hydroxylamine ⇌ NH4(+) + H2O + NAD(+)  (intracellular)
   Genes: MetaCyc_GJF1_935_MONOMER or MetaCyc_GJF1_2435_MONOMER

7. reduced ferredoxin:dinitrogen oxidoreductase (ATP-hydrolysing), EC 1.18.6.1
   8 H(+) + 8 reduced ferredoxin + 16 H2O + 16 ATP + dinitrogen ⇌ 2 NH4(+) + 8 oxidized ferredoxin + 16 ADP + 16 phosphate + H2  (intracellular)
   Genes: CKL_0370 or CKL_0371 or CKL_0372 or CKL_0825 or CKL_0826 or CKL_1033 or CKL_1034 or CKL_1035 or CKL_1042 or CKL_1043 or CKL_1044 or CKL_1045 or CKL_1048 or CKL_1745 or CKL_1747 or CKL_1748 or CKL_2461 or CKL_3077 or CKL_3078 or CKL_3081 or MetaCyc_GJF1_370_MONOMER or MetaCyc_GJF1_371_MONOMER or MetaCyc_GJF1_372_MONOMER or MetaCyc_GJF1_826_MONOMER or MetaCyc_GJF1_1033_MONOMER or MetaCyc_GJF1_1035_MONOMER or MetaCyc_GJF1_1042_MONOMER or MetaCyc_GJF1_1043_MONOMER or MetaCyc_GJF1_1044_MONOMER or MetaCyc_GJF1_1045_MONOMER or MetaCyc_GJF1_1046_MONOMER or MetaCyc_GJF1_1047_MONOMER or MetaCyc_GJF1_1048_MONOMER or MetaCyc_GJF1_1745_MONOMER or MetaCyc_GJF1_1746_MONOMER or MetaCyc_GJF1_1747_MONOMER or MetaCyc_GJF1_1748_MONOMER or MetaCyc_GJF1_2454_MONOMER or MetaCyc_GJF1_2773_MONOMER or MetaCyc_GJF1_2774_MONOMER or MetaCyc_GJF1_2777_MONOMER or MetaCyc_GJF1_2778_MONOMER or MetaCyc_GJF1_2779_MONOMER or MetaCyc_GJF1_3070_MONOMER or MetaCyc_GJF1_3071_MONOMER or MetaCyc_GJF1_3074_MONOMER or MetaCyc_GJF1_3664_MONOMER or MetaCyc_GJF1_3665_MONOMER

8. Nitrile aminohydrolase, EC 3.5.5.1, 3.5.5.2, 3.5.5.5, 3.5.5.7
   2 H2O + a nitrile ⇌ NH4(+) + fatty acid anion  (intracellular)
   Genes: CKL_2025 or MetaCyc_GJF1_2018_MONOMER

9. Reduced flavodoxin:dinitrogen oxidoreductase (ATP-hydrolysing), EC 1.19.6.1
   H2O + ATP + 6 a reduced flavodoxin + dinitrogen ⇌ 2 NH4(+) + 6 an oxidized flavodoxin + ADP + phosphate  (intracellular)
   Genes: CKL_0370 or CKL_0371 or CKL_0372 or CKL_0825 or CKL_0826 or CKL_1033 or CKL_1034 or CKL_1035 or CKL_1042 or CKL_1043 or CKL_1044 or CKL_1045 or CKL_1048 or CKL_1745 or CKL_1747 or CKL_1748 or CKL_2461 or CKL_3077 or CKL_3078 or CKL_3081

10. carbonate hydro-lyase (carbon-dioxide-forming), EC 1.6.5.4, 4.2.1.1
   H(+) + bicarbonate ⇌ CO(2) + H2O  (intracellular)
   Genes: CKL_0534 or MetaCyc_GJF1_534_MONOMER